# Cardiolipin Biosynthesis CL(22:5(4Z,7Z,10Z,13Z,16Z)/18:2(9Z,12Z)/18:1(9Z)/20:4(5Z,8Z,11Z,14Z)) (SMP0325319)

Organism: Mus musculus
Category: Metabolite Pathway / Metabolic

## Summary
Cardiolipin (CL) is an important component of the inner mitochondrial membrane where it constitutes about 20% of the total lipid composition. It is essential for the optimal function of numerous enzymes that are involved in mitochondrial energy metabolism (Wikipedia). Cardiolipin biosynthesis occurs mainly in the mitochondria, but there also exists an alternative synthesis route for CDP-diacylglycerol that takes place in the endoplasmic reticulum. This second route may supplement this pathway. All membrane-localized enzymes are coloured dark green in the image. First, dihydroxyacetone phosphate (or glycerone phosphate) from glycolysis is used by the cytosolic enzyme glycerol-3-phosphate dehydrogenase [NAD(+)] to synthesize sn-glycerol 3-phosphate. Second, the mitochondrial outer membrane enzyme glycerol-3-phosphate acyltransferase esterifies an acyl-group to the sn-1 position of sn-glycerol 3-phosphate to form 1-acyl-sn-glycerol 3-phosphate (lysophosphatidic acid or LPA). Third, the enzyme 1-acyl-sn-glycerol-3-phosphate acyltransferase converts LPA into phosphatidic acid (PA or 1,2-diacyl-sn-glycerol 3-phosphate) by esterifying an acyl-group to the sn-2 position of the glycerol backbone. PA is then transferred to the inner mitochondrial membrane to continue cardiolipin synthesis. Fourth, magnesium-dependent phosphatidate cytidylyltransferase catalyzes the conversion of PA into CDP-diacylglycerol. Fifth, CDP-diacylglycerol--glycerol-3-phosphate 3-phosphatidyltransferase synthesizes phosphatidylglycerophosphate (PGP). Sixth, phosphatidylglycerophosphatase and protein-tyrosine phosphatase dephosphorylates PGP to form phosphatidylglycerol (PG). Last, cardiolipin synthase catalyzes the synthesis of cardiolipin by transferring a phosphatidyl group from a second CDP-diacylglycerol to PG. It requires a divalent metal cation cofactor.

## Reactions among these elements
1. Dihydroxyacetone phosphate + NADH => Glycerol 3-phosphate + NAD; catalyst: Glycerol-3-phosphate dehydrogenase [NAD(+)], cytoplasmic (Gpd1)
2. Osbondoyl-CoA + Glycerol 3-phosphate => Coenzyme A + LysoPA(22:5(4Z,7Z,10Z,13Z,16Z)/0:0); catalyst: Glycerol-3-phosphate acyltransferase (Gpam)
3. LysoPA(22:5(4Z,7Z,10Z,13Z,16Z)/0:0) + Linoleoyl-CoA => PA(22:5(4Z,7Z,10Z,13Z,16Z)/18:2(9Z,12Z)) + Coenzyme A; catalyst: 1-Acyl-sn-glycerol-3-phosphate acyltransferase epsilon (Agpat5)
4. Cytidine triphosphate + PA(22:5(4Z,7Z,10Z,13Z,16Z)/18:2(9Z,12Z)) => Pyrophosphate + CDP-DG(22:5(4Z,7Z,10Z,13Z,16Z)/18:2(9Z,12Z)); catalyst: Phosphatidate cytidylyltransferase 2 (Cds2)
5. CDP-DG(22:5(4Z,7Z,10Z,13Z,16Z)/18:2(9Z,12Z)) + Glycerol 3-phosphate => PGP(22:5(4Z,7Z,10Z,13Z,16Z)/18:2(9Z,12Z)) + Cytidine monophosphate; catalyst: CDP-diacylglycerol--glycerol-3-phosphate 3-phosphatidyltransferase, mitochondrial (Pgs1)

## Proteins
Glycerol-3-phosphate dehydrogenase [NAD(+)], cytoplasmic (Gpd1, P13707); Glycerol-3-phosphate dehydrogenase [NAD(+)], cytoplasmic (Gpd1, Q5DTS5); 1-Acyl-sn-glycerol-3-phosphate acyltransferase epsilon (Agpat5, Q9D1E8); 1-acyl-sn-glycerol-3-phosphate acyltransferase epsilon (Agpat5, Q8CGN6); Phosphatidate cytidylyltransferase 2 (Cds2, Q99L43); Phosphatidate cytidylyltransferase 2 (Cds2, Q6NSU1); CDP-diacylglycerol--glycerol-3-phosphate 3-phosphatidyltransferase, mitochondrial (Pgs1, Q8BHF7); CDP-diacylglycerol--glycerol-3-phosphate 3-phosphatidyltransferase, mitochondrial (Pgs1, Q8R4R7); Phosphatidylglycerophosphatase and protein-tyrosine phosphatase 1 (Ptpmt1, Q66GT5); Phosphatidylglycerophosphatase and protein-tyrosine phosphatase 1 (Ptpmt1, Q9D622); Glycerol-3-phosphate acyltransferase; Cardiolipin synthase

## Genes in the diagram
Gpam, Crls1

## Metabolites
CDP-DG(18:1(9Z)/20:4(5Z,8Z,11Z,14Z)); CDP-DG(22:5(4Z,7Z,10Z,13Z,16Z)/18:2(9Z,12Z)); Coenzyme A; Cytidine monophosphate; Cytidine triphosphate; Dihydroxyacetone phosphate; Glycerol 3-phosphate; Hydrogen Ion; Linoleoyl-CoA; LysoPA(22:5(4Z,7Z,10Z,13Z,16Z)/0:0); NAD; NADH; Osbondoyl-CoA; PA(22:5(4Z,7Z,10Z,13Z,16Z)/18:2(9Z,12Z)); PG(16:0/16:0); PGP(22:5(4Z,7Z,10Z,13Z,16Z)/18:2(9Z,12Z)); Phosphate; Pyrophosphate; Water

## References
PMID 3027100, PMID 3755721, PMID 3015943, PMID 1721057, PMID 16682971, PMID 16141072